One subsystem of Skeletal Muscle ['T1(81358)'] (ACabbia/tissueModels-distance), a genome-scale metabolic model of an organism or community that the file does not name: 83 reactions and 9 genes.
The model file names no subsystems; reactions are grouped by the subsystem or pathway that their identifiers have in BiGG, VMH, KEGG or MetaCyc, so a group may be only a fragment of its pathway.

1. acetoacetate intracellular transport unknown mechanism
   acetoacetate [cytoplasm] ⇌ acetoacetate [peroxisome]

2. acetaldehyde peroxisomal diffusion
   acetaldehyde [peroxisome] ⇌ acetaldehyde [cytoplasm]

3. fatty acid intracellular transport
   (7Z,10Z,13Z,16Z)-docosatetraenoyl-CoA(4-) [cytoplasm] ⇌ (7Z,10Z,13Z,16Z)-docosatetraenoyl-CoA(4-) [peroxisome]

4. AKG transporter, peroxisome
   2-oxoglutarate(2-) [cytoplasm] ⇌ 2-oxoglutarate(2-) [peroxisome]

5. Active transport
   2-oxoglutarate(2-) [cytoplasm] + isocitrate(3-) [peroxisome] ⇌ 2-oxoglutarate(2-) [peroxisome] + isocitrate(3-) [cytoplasm]

6. fatty acid intracellular transport
   icosanoyl-CoA [cytoplasm] ⇌ icosanoyl-CoA [peroxisome]

7. fatty acid intracellular transport
   arachidonoyl-CoA(4-) [cytoplasm] ⇌ arachidonoyl-CoA(4-) [peroxisome]

8. fatty acid intracellular transport
   docosahexaenoyl-CoA(4-) [cytoplasm] ⇌ docosahexaenoyl-CoA(4-) [peroxisome]

9. fatty acid intracellular transport
   (7Z,10Z,13Z,16Z,19Z)-docosapentaenoyl-CoA(4-) [cytoplasm] ⇌ (7Z,10Z,13Z,16Z,19Z)-docosapentaenoyl-CoA(4-) [peroxisome]

10. CO2 peroxisomal transport
   CO2 [cytoplasm] ⇌ CO2 [peroxisome]

11. coenzyme A transport, peroxisomal
   coenzyme A(4-) [cytoplasm] ⇌ coenzyme A(4-) [peroxisome]

12. esterification of butyrylcoa to butyrylcarnitine for transport
   butyryl-CoA(4-) + (R)-carnitine ⇌ O-butanoylcarnitine + coenzyme A(4-)  (peroxisome)
   Genes: HGNC:2366

13. transport of bytyrylcarnitine from peroxisomes
   O-butanoylcarnitine [peroxisome] ⇌ O-butanoylcarnitine [cytoplasm]
   Genes: HGNC:1421

14. esterification of of hexanoylcoa for transport  into cytosol
   (R)-carnitine + hexanoyl-CoA(4-) ⇌ O-hexanoylcarnitine + coenzyme A(4-)  (peroxisome)
   Genes: HGNC:2366

15. transport of hexanoylcarnitine into cytosol
   O-hexanoylcarnitine [peroxisome] ⇌ O-hexanoylcarnitine [cytoplasm]
   Genes: HGNC:1421

16. carnitine transport peroxisome to mitochondria
   O-(4,8-dimethylnonanoyl)carnitine [peroxisome] ⇌ O-(4,8-dimethylnonanoyl)carnitine [mitochondrion]

17. fatty acid intracellular transport
   docosa-4,7,10,13,16-pentaenoyl coenzyme A [cytoplasm] ⇌ docosa-4,7,10,13,16-pentaenoyl coenzyme A [peroxisome]

18. lipid, flip-flop intracellular transport
   3alpha,7alpha-dihydroxy-5beta-cholestan-26-oic acid [mitochondrion] ⇌ 3alpha,7alpha-dihydroxy-5beta-cholestan-26-oic acid [peroxisome]

19. ethanol reversible peroxisomal transport
   ethanol [cytoplasm] ⇌ ethanol [peroxisome]

20. FADH2 transporter, peroxisomal
   FADH2(2-) [cytoplasm] ⇌ FADH2(2-) [peroxisome]

21. FAD transporter, peroxisomal
   FAD [cytoplasm] ⇌ FAD [peroxisome]

22. formyl coa transport
   formyl-CoA(4-) [peroxisome] ⇌ formyl-CoA(4-) [cytoplasm]

23. lipid, flip-flop intracellular transport
   2-trans,6-trans-farnesyl diphosphate(3-) [peroxisome] ⇌ 2-trans,6-trans-farnesyl diphosphate(3-) [cytoplasm]

24. lipid, flip-flop intracellular transport
   2-trans,6-trans-farnesyl diphosphate(3-) [peroxisome] ⇌ 2-trans,6-trans-farnesyl diphosphate(3-) [endoplasmic reticulum]

25. bile acid intracellular transport
   glycocholate [peroxisome] ⇌ glycocholate [cytoplasm]

26. glyoxylate transport, peroxisomal
   glyoxylate [cytoplasm] ⇌ glyoxylate [peroxisome]

27. glycolate transport into peroxisome
   glycolate [cytoplasm] → glycolate [peroxisome]

28. glycine passive transport to peroxisome
   glycine [cytoplasm] ⇌ glycine [peroxisome]

29. hydrogen peroxide peroxisomal transport via diffusion
   hydrogen peroxide [cytoplasm] ⇌ hydrogen peroxide [peroxisome]

30. H2O transport, peroxisomal
   H2O [cytoplasm] ⇌ H2O [peroxisome]

31. hdd2coa intracellular transport
   (E)-hexadec-2-enoyl-CoA(4-) [cytoplasm] ⇌ (E)-hexadec-2-enoyl-CoA(4-) [peroxisome]

32. fatty acid intracellular transport
   hexacosanoyl-CoA(4-) [cytoplasm] ⇌ hexacosanoyl-CoA(4-) [peroxisome]

33. Hydroxymethylglutaryl-CoA reversible peroxisomal transport
   (3S)-3-hydroxy-3-methylglutaryl-CoA [cytoplasm] ⇌ (3S)-3-hydroxy-3-methylglutaryl-CoA [peroxisome]

34. hydroxypyruate transport, peroxisomal
   3-hydroxypyruvate [cytoplasm] ⇌ 3-hydroxypyruvate [peroxisome]

35. H transporter, peroxisome
   H+ [cytoplasm] ⇌ H+ [peroxisome]

36. Isopentenyl diphosphate transport (peroxisome)
   isopentenyl diphosphate(3-) [peroxisome] ⇌ isopentenyl diphosphate(3-) [cytoplasm]

37. fatty acid intracellular transport
   tetracosanoyl-CoA(4-) [cytoplasm] ⇌ tetracosanoyl-CoA(4-) [peroxisome]

38. NADPH transporter, peroxisome
   NADPH(4-) [cytoplasm] → NADPH(4-) [peroxisome]

39. NADP transporter, peroxisome
   NADP(3-) [peroxisome] → NADP(3-) [cytoplasm]

40. sodium transport via diffusion (perioxisome)
   sodium(1+) [cytoplasm] ⇌ sodium(1+) [peroxisome]

41. ammonia peroxisomal transport
   ammonium [cytoplasm] ⇌ ammonium [peroxisome]

42. fatty acid intracellular transport
   (15Z)-tetracosenoyl-CoA(4-) [cytoplasm] ⇌ (15Z)-tetracosenoyl-CoA(4-) [peroxisome]

43. superoxide anion transport via diffusion (peroxisome)
   superoxide [cytoplasm] ⇌ superoxide [peroxisome]

44. O2  transport, peroxisomal
   dioxygen [cytoplasm] ⇌ dioxygen [peroxisome]

45. fatty acid intracellular transport
   octanoyl-CoA(4-) [cytoplasm] ⇌ octanoyl-CoA(4-) [peroxisome]

46. fatty acid intracellular transport
   oleoyl-CoA(4-) [cytoplasm] ⇌ oleoyl-CoA(4-) [peroxisome]

47. Diphosphate transporter, peroxisome
   diphosphate(3-) [cytoplasm] ⇌ diphosphate(3-) [peroxisome]

48. pristanal peroxisomal transport
   Pristanal c [peroxisome] ⇌ Pristanal c [cytoplasm]

49. prist peroxisomal transport
   pristanic acid [peroxisome] ⇌ pristanic acid [cytoplasm]

50. Sterol carrier protein 2
   phytanoyl-CoA(4-) [cytoplasm] ⇌ phytanoyl-CoA(4-) [peroxisome]
   Genes: HGNC:10606

51. Sterol carrier protein 2
   4,8 dimethylnonanoyl-CoA [cytoplasm] ⇌ 4,8 dimethylnonanoyl-CoA [peroxisome]
   Genes: HGNC:10606

52. L-serine transport, peroxisomal
   L-serine [cytoplasm] ⇌ L-serine [peroxisome]

53. bile acid intracellular transport
   taurocholate [peroxisome] ⇌ taurocholate [cytoplasm]

54. fatty acid intracellular transport
   (6Z,9Z,12Z,15Z,18Z,21Z)-tetracosahexaenoyl-CoA(4-) [cytoplasm] ⇌ (6Z,9Z,12Z,15Z,18Z,21Z)-tetracosahexaenoyl-CoA(4-) [peroxisome]

55. fatty acid intracellular transport
   (6Z,9Z,12Z,15Z,18Z)-tetracosapentaenoyl-CoA [cytoplasm] ⇌ (6Z,9Z,12Z,15Z,18Z)-tetracosapentaenoyl-CoA [peroxisome]

56. fatty acid intracellular transport
   (6Z,9Z,12Z,15Z,18Z)-tetracosapentaenoyl-CoA(4-) [cytoplasm] ⇌ (6Z,9Z,12Z,15Z,18Z)-tetracosapentaenoyl-CoA(4-) [peroxisome]

57. lipid, flip-flop intracellular transport
   3alpha,7alpha,12alpha-trihydroxy-5beta-cholestan-26-oic acid [mitochondrion] ⇌ 3alpha,7alpha,12alpha-trihydroxy-5beta-cholestan-26-oic acid [peroxisome]

58. fatty acid intracellular transport
   (5Z,8Z,11Z,14Z,17Z)-icosapentaenoyl-CoA(4-) [cytoplasm] ⇌ (5Z,8Z,11Z,14Z,17Z)-icosapentaenoyl-CoA(4-) [peroxisome]

59. Neurotransmitter:Sodium Symporter (NSS) TCDB:2.A.22.3.3
   taurine [cytoplasm] → taurine [peroxisome]
   Genes: HGNC:11052

60. MCT 1 Transport reaction
   (R)-mevalonate [cytoplasm] ⇌ (R)-mevalonate [peroxisome]
   Genes: HGNC:10922

61. Postulated transport reaction
   choloyl-CoA(4-) [peroxisome] ⇌ choloyl-CoA(4-) [cytoplasm]

62. Postulated transport reaction
   ATP(4-) [endoplasmic reticulum] + 3alpha,7alpha-dihydroxy-5beta-cholestan-26-oyl-CoA [endoplasmic reticulum] + H2O [endoplasmic reticulum] → ADP(3-) [endoplasmic reticulum] + 3alpha,7alpha-dihydroxy-5beta-cholestan-26-oyl-CoA [peroxisome] + H+ [endoplasmic reticulum] + phosphate [endoplasmic reticulum]

63. Postulated transport reaction
   ATP(4-) [endoplasmic reticulum] + (25R)-3alpha,7alpha,12alpha-trihydroxy-5beta-cholestan-26-oyl-CoA(4-) [endoplasmic reticulum] + H2O [endoplasmic reticulum] → ADP(3-) [endoplasmic reticulum] + (25R)-3alpha,7alpha,12alpha-trihydroxy-5beta-cholestan-26-oyl-CoA(4-) [peroxisome] + H+ [endoplasmic reticulum] + phosphate [endoplasmic reticulum]

64. Postulated transport reaction
   chenodeoxycholoyl-CoA [peroxisome] ⇌ chenodeoxycholoyl-CoA [cytoplasm]

65. Postulated transport reaction
   propionyl-CoA(4-) [cytoplasm] ⇌ propionyl-CoA(4-) [peroxisome]

66. Major Facilitator(MFS) TCDB:2.A.1.13.1
   H+ [peroxisome] + (S)-lactate [peroxisome] ⇌ H+ [cytoplasm] + (S)-lactate [cytoplasm]
   Genes: HGNC:10922

67. ATP-binding Cassette (ABC) TCDB:3.A.1.203.1
   ATP(4-) [cytoplasm] + H2O [cytoplasm] + 3alpha,7alpha,12alpha-trihydroxy-5beta-cholestan-26-oic acid [cytoplasm] → ADP(3-) [cytoplasm] + H+ [cytoplasm] + phosphate [cytoplasm] + 3alpha,7alpha,12alpha-trihydroxy-5beta-cholestan-26-oic acid [peroxisome]
   Genes: HGNC:67

68. ATP-binding Cassette (ABC) TCDB:3.A.1.203.1
   ATP(4-) [cytoplasm] + 3alpha,7alpha-dihydroxy-5beta-cholestan-26-oic acid [cytoplasm] + H2O [cytoplasm] → ADP(3-) [cytoplasm] + 3alpha,7alpha-dihydroxy-5beta-cholestan-26-oic acid [peroxisome] + H+ [cytoplasm] + phosphate [cytoplasm]
   Genes: HGNC:67

69. transport of dimethylnonanoylcarnitine from peroxisomes to cytosol
   O-(4,8-dimethylnonanoyl)carnitine [peroxisome] ⇌ O-(4,8-dimethylnonanoyl)carnitine [cytoplasm]
   Genes: HGNC:1421

70. transport of 13-docosenoylcoa into peroxisomes
   ATP(4-) [cytoplasm] + 13-docosenoylcoa [cytoplasm] + H2O [cytoplasm] → ADP(3-) [cytoplasm] + 13-docosenoylcoa [peroxisome] + H+ [cytoplasm] + phosphate [cytoplasm]
   Genes: HGNC:61 and HGNC:66

71. transport of behenoylcoa into peroxisomes
   ATP(4-) [cytoplasm] + behenoyl-CoA(4-) [cytoplasm] + H2O [cytoplasm] → ADP(3-) [cytoplasm] + behenoyl-CoA(4-) [peroxisome] + H+ [cytoplasm] + phosphate [cytoplasm]
   Genes: HGNC:61 and HGNC:66

72. transport of phytanoylcoa from cytosol to peroxisomes.
   ATP(4-) [cytoplasm] + H2O [cytoplasm] + phytanoyl-CoA(4-) [cytoplasm] → ADP(3-) [cytoplasm] + H+ [cytoplasm] + phytanoyl-CoA(4-) [peroxisome] + phosphate [cytoplasm]
   Genes: HGNC:67

73. transport of Stearoyl-CoA from cytosol to peroxisomes
   ATP(4-) [cytoplasm] + H2O [cytoplasm] + stearoyl-CoA(4-) [cytoplasm] → ADP(3-) [cytoplasm] + H+ [cytoplasm] + phosphate [cytoplasm] + stearoyl-CoA(4-) [peroxisome]
   Genes: HGNC:61

74. transport of stearidonylcoa into peroxisomes.
   ATP(4-) [cytoplasm] + H2O [cytoplasm] + (6Z,9Z,12Z,15Z)-octadecatetraenoyl-CoA(4-) [cytoplasm] → ADP(3-) [cytoplasm] + H+ [cytoplasm] + phosphate [cytoplasm] + (6Z,9Z,12Z,15Z)-octadecatetraenoyl-CoA(4-) [peroxisome]
   Genes: HGNC:61

75. Lactate transport
   (S)-lactate [peroxisome] → (S)-lactate [cytoplasm]

76. carnitine-propcarnitine carrier, peroxisomal
   (R)-carnitine [cytoplasm] + O-propanoylcarnitine [peroxisome] → (R)-carnitine [peroxisome] + O-propanoylcarnitine [cytoplasm]

77. Facilitated diffusion
   O-malonylcarnitine [cytoplasm] + (R)-carnitine [peroxisome] → O-malonylcarnitine [peroxisome] + (R)-carnitine [cytoplasm]

78. carnitine-acetylcarnitine carrier, peroxisomal
   O-acetyl-L-carnitine [peroxisome] + (R)-carnitine [cytoplasm] → O-acetyl-L-carnitine [cytoplasm] + (R)-carnitine [peroxisome]
   Genes: HGNC:2342

79. COT Facilitated diffusion
   O-octanoyl-L-carnitine [peroxisome] + (R)-carnitine [cytoplasm] → O-octanoyl-L-carnitine [cytoplasm] + (R)-carnitine [peroxisome]
   Genes: HGNC:2366

80. Facilitated diffusion
   (R)-carnitine [cytoplasm] + O-linoelaidylcarnitine [peroxisome] → (R)-carnitine [peroxisome] + O-linoelaidylcarnitine [cytoplasm]

81. Facilitated diffusion
   C20:4 carnitine [endoplasmic reticulum] + (R)-carnitine [cytoplasm] ⇌ C20:4 carnitine [cytoplasm] + (R)-carnitine [endoplasmic reticulum]

82. pristcoa peroxisomal transport
   pristanoyl-CoA [peroxisome] ⇌ pristanoyl-CoA [cytoplasm]

83. transport of pristanoylcoa from cytosol to peroxisomes.
   ATP(4-) [cytoplasm] + H2O [cytoplasm] + pristanoyl-CoA [cytoplasm] → ADP(3-) [cytoplasm] + H+ [cytoplasm] + phosphate [cytoplasm] + pristanoyl-CoA [peroxisome]
   Genes: HGNC:67

Subsystem: Transport, Peroxisomal